Phenylobacterium-zucineum (paromita98/RECONSTRUCTION-OF-GENOME-SCALE-METABOLIC-MODEL): propanoate fermentation to 2-methylbutanoate
Organism: Phenylobacterium zucineum
28 reactions and 3 genes.

1. Succinyl-CoA:acetyl-CoA C-acyltransferase, EC 2.3.1.9, 2.3.1.16
   CoA + 3-Oxoadipyl-CoA => Acetyl-CoA + Succinyl-CoA  (cytosol)
   Genes: NC_011144_1_3651537_3652730 or NC_011144_1_438649_439815
   KEGG R00829; MetaNetX MNXR94967

2. acetyl-CoA:propanoyl-CoA 2-C-acetyltransferase, EC 2.3.1.9, 2.3.1.16
   Acetyl-CoA + Propionyl-CoA <=> CoA + 2-Methylacetoacetyl-CoA  (cytosol)
   Genes: NC_011144_1_3651537_3652730 or NC_011144_1_438649_439815
   KEGG R00927; MetaNetX MNXR95195

3. (2S,3S)-3-hydroxy-2-methylbutanoyl-CoA:NAD+ oxidoreductase, EC 1.1.1.178
   NAD + 2-methyl-3-hydroxy-butyryl-CoA <=> H+ + NADH + 2-Methylacetoacetyl-CoA  (cytosol)
   KEGG R04203; MetaNetX MNXR100550

4. 3-hydroxy-2-methylbutyryl-CoA-dehydrogenase, EC 1.1.1.178
   NAD + 3-Hydroxy-2-methyl-butyryl-CoA <=> 2 H+ + NADH + 2-Methylacetoacetyl-CoA  (cytosol)

5. Acetyl-CoA:propanoate CoA-transferase, EC 2.8.3.1
   Acetyl-CoA + Propionate <=> Acetate + Propionyl-CoA  (cytosol)
   KEGG R00928; MetaNetX MNXR106755

6. rxn03798, EC 2.8.3.1
   Acetate + Lactoyl-CoA <=> H+ + L-Lactate + Acetyl-CoA  (cytosol)
   KEGG R05508; MetaNetX MNXR109644

7. butanoyl-CoA:acetyl-CoA C-butanoyltransferase, EC 2.3.1.9, 2.3.1.16
   Acetyl-CoA + Butyryl-CoA <=> CoA + 3-Oxohexanoyl-CoA  (cytosol)
   Genes: NC_011144_1_3651537_3652730 or NC_011144_1_438649_439815
   KEGG R01177; MetaNetX MNXR95196

8. Octanoyl-CoA:acetyl-CoA C-acyltransferase, EC 2.3.1.9, 2.3.1.16
   Acetyl-CoA + Octanoyl-CoA <=> CoA + 3-Oxodecanoyl-CoA  (cytosol)
   Genes: NC_011144_1_3651537_3652730 or NC_011144_1_438649_439815
   KEGG R03778; MetaNetX MNXR95198

9. myristoyl-CoA:acetylCoA C-myristoyltransferase, EC 2.3.1.9, 2.3.1.16
   Acetyl-CoA + Myristoyl-CoA <=> CoA + 3-Oxopalmitoyl-CoA  (cytosol)
   Genes: NC_011144_1_3651537_3652730 or NC_011144_1_438649_439815
   KEGG R03991; MetaNetX MNXR95203

10. Decanoyl-CoA:acetyl-CoA C-acyltransferase, EC 2.3.1.9, 2.3.1.16
   Acetyl-CoA + Decanoyl-CoA <=> CoA + 3-Oxododecanoyl-CoA  (cytosol)
   Genes: NC_011144_1_3651537_3652730 or NC_011144_1_438649_439815
   KEGG R04742; MetaNetX MNXR95200

11. Hexanoyl-CoA:acetyl-CoA C-acyltransferase, EC 2.3.1.9, 2.3.1.16
   Acetyl-CoA + Hexanoyl-CoA <=> CoA + 3-Oxooctanoyl-CoA  (cytosol)
   Genes: NC_011144_1_3651537_3652730 or NC_011144_1_438649_439815
   KEGG R04747; MetaNetX MNXR109092

12. rxn03796, EC 2.3.1.9, 2.3.1.16
   CoA + Benzoyl acetyl-CoA <=> H+ + Acetyl-CoA + Benzoyl-CoA  (cytosol)
   Genes: NC_011144_1_3651537_3652730 or NC_011144_1_438649_439815
   KEGG R05506; MetaNetX MNXR109642

13. Acyl-CoA:acetyl-CoA C-acyltransferase, EC 2.3.1.9, 2.3.1.16
   Acetyl-CoA + Acyl-CoA <=> CoA + 3-Oxoacyl-CoA  (cytosol)
   Genes: NC_011144_1_3651537_3652730 or NC_011144_1_438649_439815
   KEGG R00391; MetaNetX MNXR100928

14. Lauroyl-CoA:acetyl-CoA C-acyltransferase, EC 2.3.1.9, 2.3.1.16
   Acetyl-CoA + Lauroyl-CoA <=> CoA + 3-Oxotetradecanoyl-CoA  (cytosol)
   Genes: NC_011144_1_3651537_3652730 or NC_011144_1_438649_439815
   KEGG R03858; MetaNetX MNXR95201

15. rxn07681, EC 2.3.1.9, 2.3.1.16
   Acetyl-CoA + OPC6-CoA <=> CoA + 3-Oxo-OPC8-CoA  (cytosol)
   Genes: NC_011144_1_3651537_3652730 or NC_011144_1_438649_439815
   KEGG R07891; MetaNetX MNXR111474

16. rxn07685, EC 2.3.1.9, 2.3.1.16
   Acetyl-CoA + OPC4-CoA <=> CoA + 3-Oxo-OPC6-CoA  (cytosol)
   Genes: NC_011144_1_3651537_3652730 or NC_011144_1_438649_439815
   KEGG R07895; MetaNetX MNXR111478

17. rxn07689, EC 2.3.1.9, 2.3.1.16
   Acetyl-CoA + (+)-7-Isojasmonic acid CoA <=> CoA + 3-Oxo-OPC4-CoA  (cytosol)
   Genes: NC_011144_1_3651537_3652730 or NC_011144_1_438649_439815
   KEGG R07899; MetaNetX MNXR111482

18. rxn07727, EC 2.3.1.9, 2.3.1.16
   Acetyl-CoA + (4Z,7Z,10Z,13Z,16Z,19Z)-Docosahexaenoyl-CoA <=> CoA + (6Z,9Z,12Z,15Z,18Z,21Z)-3-Oxotetracosahexa-6,9,12,15,18,21-enoyl-CoA  (cytosol)
   Genes: NC_011144_1_3651537_3652730 or NC_011144_1_438649_439815
   KEGG R07937; MetaNetX MNXR111520

19. rxn07743, EC 2.3.1.9, 2.3.1.16
   Acetyl-CoA + (4Z,7Z,10Z,13Z,16Z)-Docosapentaenoyl-CoA <=> CoA + (6Z,9Z,12Z,15Z,18Z)-3-Oxotetracosapenta-6,9,12,15,18-enoyl-CoA  (cytosol)
   Genes: NC_011144_1_3651537_3652730 or NC_011144_1_438649_439815
   KEGG R07953; MetaNetX MNXR111536

20. 7-methyl-3-oxo-6-octenoyl-CoA:acetyl-CoA C-acyltransferase, EC 2.3.1.9, 2.3.1.16
   CoA + 7-Methyl-3-oxo-6-octenoyl-CoA <=> Acetyl-CoA + 5-Methylhex-4-enoyl-CoA  (cytosol)
   Genes: NC_011144_1_3651537_3652730 or NC_011144_1_438649_439815
   KEGG R08091; MetaNetX MNXR111670

21. 3-methylcrotonyl-CoA:acetyl-CoA C-acyltransferase, EC 2.3.1.9, 2.3.1.16
   CoA + 5-Methyl-3-oxo-4-hexenoyl-CoA <=> H+ + Acetyl-CoA + Dimethylacryloyl-CoA  (cytosol)
   Genes: NC_011144_1_3651537_3652730 or NC_011144_1_438649_439815
   KEGG R08095; MetaNetX MNXR111674

22. lactoyl-CoA:propanoate CoA-transferase, EC 2.8.3.1
   Propionate + Lactoyl-CoA <=> H+ + L-Lactate + Propionyl-CoA  (cytosol)
   KEGG R01449; MetaNetX MNXR106999

23. (S)-3-Hydroxybutanoyl-CoA hydro-lyase, EC 4.2.1.150
   (S)-3-Hydroxybutyryl-CoA <=> H2O + Crotonyl-CoA  (cytosol)
   KEGG R03026; MetaNetX MNXR97883

24. (3R)-3-Hydroxybutanoyl-CoA hydro-lyase, EC 4.2.1.150
   (R)-3-Hydroxybutanoyl-CoA <=> H2O + Crotonyl-CoA  (cytosol)
   KEGG R03027; MetaNetX MNXR107898

25. rxn03874, EC 4.2.1.150
   H+ + H2O + Crotonyl-CoA <=> 3-Hydroxybutanoyl-CoA  (cytosol)
   KEGG R05595; MetaNetX MNXR109706

26. 2-methyl-branched-chain-acyl-CoA:NAD+ 2-oxidoreductase, EC 1.3.8.5, 1.3.1.52
   H+ + NADH + Tiglyl-CoA => NAD + 2-Methylbutyryl-CoA  (cytosol)
   Genes: NC_011144_1_2678619_2677486

27. acetyl-CoA C-acyltransferase, putative / 3-ketoacyl-CoA thiolase, putative, EC 2.3.1.9, 2.3.1.16
   CoA + 3alpha,7alpha-Dihydroxy-5beta-24-oxocholestanoyl-CoA => Propionyl-CoA + Chenodeoxyglycocholoyl-CoA  (cytosol)
   Genes: NC_011144_1_3651537_3652730 or NC_011144_1_438649_439815

28. 3-ketoacyl-CoA thiolase, EC 2.3.1.9, 2.3.1.16
   CoA + 3-Oxostearoyl-CoA => H+ + Acetyl-CoA + Palmitoyl-CoA  (cytosol)
   Genes: NC_011144_1_3651537_3652730 or NC_011144_1_438649_439815